Phenylalanine, tyrosine and tryptophan biosynthesis in an organism or community that the file does not name
Subsystem of Mitsuokella_SEED_model (itsamit/BovineGut), a genome-scale metabolic model of an organism or community that the file does not name. It holds 20 reactions and 23 genes.
The model file names no subsystems; reactions are grouped by the subsystem or pathway that their identifiers have in BiGG, VMH, KEGG or MetaCyc, so a group may be only a fragment of its pathway.

1. ATP:shikimate 3-phosphotransferase (rxn01739_c0), EC 2.7.1.71
   ATP + Shikimate <=> ADP + H+ + 3-phosphoshikimate  (cytosol_0)
   Genes: fig|6666666.1104745.peg.725

2. Phosphoenolpyruvate:3-phosphoshikimate 5-O-(1-carboxyvinyl)-transferase (rxn02476_c0), EC 2.5.1.19
   Phosphoenolpyruvate + 3-phosphoshikimate <=> Phosphate + 5-O--1-Carboxyvinyl-3-phosphoshikimate  (cytosol_0)

3. 5 O 1 Carboxyvinyl 3 phosphoshikimate phosphate lyase chorismate forming (rxn01255_c0), EC 4.2.3.5
   5-O--1-Carboxyvinyl-3-phosphoshikimate => Phosphate + Chorismate  (cytosol_0)
   Genes: fig|6666666.1104745.peg.726

4. Chorismate pyruvate-lyase (amino-accepting) (rxn00727_c0), EC 4.1.3.27
   L-Glutamine + Chorismate => Pyruvate + L-Glutamate + H+ + Anthranilate  (cytosol_0)
   Genes: (fig|6666666.1104745.peg.2462) and (fig|6666666.1104745.peg.2463)

5. N 5 Phospho D ribosylanthranilate pyrophosphate phosphoribosyl transferase (rxn00791_c0), EC 2.4.2.18
   Anthranilate + PRPP => PPi + H+ + N-5-phosphoribosyl-anthranilate  (cytosol_0)
   Genes: fig|6666666.1104745.peg.1242

6. N-(5-Phospho-beta-D-ribosyl)anthranilate ketol-isomerase (rxn02508_c0), EC 5.3.1.24
   N-5-phosphoribosyl-anthranilate <=> 1-(2-carboxyphenylamino)-1-deoxyribulose 5-phosphate  (cytosol_0)
   Genes: fig|6666666.1104745.peg.2341 or fig|6666666.1104745.peg.810 or fig|6666666.1104745.peg.2558 or fig|6666666.1104745.peg.1904

7. 1 2 Carboxyphenylamino 1 deoxy D ribulose 5 phosphate carboxy lyasecyclizing (rxn02507_c0), EC 4.1.1.48
   H+ + 1-(2-carboxyphenylamino)-1-deoxyribulose 5-phosphate => H2O + CO2 + Indoleglycerol phosphate  (cytosol_0)
   Genes: fig|6666666.1104745.peg.1243

8. 1S 2R 1 C indol 3 ylglycerol 3 phosphate D glyceraldehyde 3 phosphate lyase (rxn01682_c0), EC 4.1.2.8, 4.2.1.20
   Indoleglycerol phosphate <=> Glyceraldehyde3-phosphate + indol  (cytosol_0)
   Genes: ((fig|6666666.1104745.peg.1245) and (fig|6666666.1104745.peg.1244)) or fig|6666666.1104745.peg.1464

9. L serine hydro lyase adding indole L tryptophan forming (rxn00474_c0), EC 4.2.1.122, 4.2.1.20
   L-Serine + indol => H2O + L-Tryptophan  (cytosol_0)
   Genes: ((fig|6666666.1104745.peg.1244) and (fig|6666666.1104745.peg.1245)) or fig|6666666.1104745.peg.1464

10. chorismate pyruvate lyase amino accepting anthranilate forming (rxn00726_c0), EC 4.1.3.27
   NH3 + Chorismate => H2O + Pyruvate + H+ + Anthranilate  (cytosol_0)
   Genes: (fig|6666666.1104745.peg.2463) and (fig|6666666.1104745.peg.2462)

11. Chorismate pyruvatemutase (rxn01256_c0), EC 5.4.99.5
   Chorismate => Prephenate  (cytosol_0)

12. Prephenate:NAD+ oxidoreductase(decarboxylating) (rxn01268_c0), EC 1.3.1.12
   NAD + Prephenate => NADH + CO2 + p-hydroxyphenylpyruvate  (cytosol_0)
   Genes: fig|6666666.1104745.peg.986

13. Prephenate:NADP+ oxidoreductase(decarboxylating) (rxn01269_c0), EC 1.3.1.13
   NADP + Prephenate => NADPH + CO2 + p-hydroxyphenylpyruvate  (cytosol_0)
   Genes: fig|6666666.1104745.peg.986

14. prephenate hydro lyase decarboxylating phenylpyruvate forming (rxn01000_c0), EC 4.2.1.51, 4.2.1.91
   H+ + Prephenate => H2O + CO2 + Phenylpyruvate  (cytosol_0)
   Genes: fig|6666666.1104745.peg.2483 or fig|6666666.1104745.peg.97

15. L arogenate 2 oxoglutarate aminotransferase (rxn01270_c0), EC 2.6.1.57, 2.6.1.78
   Oxaloacetate + Pretyrosine <=> L-Aspartate + Prephenate  (cytosol_0)
   Genes: fig|6666666.1104745.peg.2901 or fig|6666666.1104745.peg.2553

16. Shikimate NADP plus 3 oxidoreductase (rxn01740_c0), EC 1.1.1.25, 1.1.1.282
   NADP + Shikimate <=> NADPH + H+ + 3-Dehydroshikimate  (cytosol_0)
   Genes: fig|6666666.1104745.peg.1014

17. L arogenate hydro lyase decarboxylating L phenylalanine forming (rxn00490_c0), EC 4.2.1.51, 4.2.1.91
   H+ + Pretyrosine => H2O + CO2 + L-Phenylalanine  (cytosol_0)
   Genes: fig|6666666.1104745.peg.2483

18. Phosphoenolpyruvate D erythrose 4 phosphate C 1 carboxyvinyltransferase phosphate hydrolysing 2 carboxy 2 oxoethyl forming (rxn01332_c0), EC 2.5.1.54, 4.1.2.15
   H2O + Phosphoenolpyruvate + D-Erythrose4-phosphate => Phosphate + DAHP  (cytosol_0)
   Genes: unknown gene and (fig|6666666.1104745.peg.96 or fig|6666666.1104745.peg.987) and unknown gene

19. 2 Dehydro 3 deoxy D arabino heptonate 7 phosphate phosphate lyase cyclyzing (rxn02212_c0), EC 4.2.3.4
   DAHP => Phosphate + 5-Dehydroquinate  (cytosol_0)
   Genes: fig|6666666.1104745.peg.724

20. 3-Dehydroquinate hydro-lyase (rxn02213_c0), EC 4.2.1.10
   5-Dehydroquinate => H2O + 3-Dehydroshikimate  (cytosol_0)
   Genes: fig|6666666.1104745.peg.2865